One subsystem of phaeogem Phytophthora infestans, a genome-scale metabolic model of Phytophthora infestans: 3 reactions and 8 genes.

1. Urate:oxygen oxidoreductase
   urate + dioxygen + H2O → (S)-5-hydroxyisourate + hydrogen peroxide  (cytosol)
   Genes: (PITG_18410T0 and PITG_22577T0 and PITG_18435T0 and PITG_18437T0) or (PITG_20223T0) or (PITG_09891T0)

2. 5-Hydroxyisourate amidohydrolase
   (S)-5-hydroxyisourate + H2O → (S)-2-oxo-4-hydroxy-4-carboxy-5-ureidoimidazoline + H+  (cytosol)
   Genes: (PITG_22105T0) or (PITG_09891T0) or (PITG_22105T0 and PITG_11948T0)

3. rxn04456
   H+ + (S)-2-oxo-4-hydroxy-4-carboxy-5-ureidoimidazoline → (S)-(+)-allantoin + CO2  (cytosol)
   Genes: (PITG_22105T0 and PITG_11948T0) or (PITG_22105T0) or (PITG_18410T0 and PITG_22577T0 and PITG_18435T0 and PITG_18437T0) or (PITG_09891T0)

Subsystem: urate conversion to allantoin I